Cardiolipin Biosynthesis CL(i-14:0/a-17:0/19:0/i-21:0) (SMP0421585)

Organism: Mus musculus
Category: Metabolite Pathway / Metabolic

Description
Cardiolipin (CL) is an important component of the inner mitochondrial membrane where it constitutes about 20% of the total lipid composition. It is essential for the optimal function of numerous enzymes that are involved in mitochondrial energy metabolism (Wikipedia). Cardiolipin biosynthesis occurs mainly in the mitochondria, but there also exists an alternative synthesis route for CDP-diacylglycerol that takes place in the endoplasmic reticulum. This second route may supplement this pathway. All membrane-localized enzymes are coloured dark green in the image. First, dihydroxyacetone phosphate (or glycerone phosphate) from glycolysis is used by the cytosolic enzyme glycerol-3-phosphate dehydrogenase [NAD(+)] to synthesize sn-glycerol 3-phosphate. Second, the mitochondrial outer membrane enzyme glycerol-3-phosphate acyltransferase esterifies an acyl-group to the sn-1 position of sn-glycerol 3-phosphate to form 1-acyl-sn-glycerol 3-phosphate (lysophosphatidic acid or LPA). Third, the enzyme 1-acyl-sn-glycerol-3-phosphate acyltransferase converts LPA into phosphatidic acid (PA or 1,2-diacyl-sn-glycerol 3-phosphate) by esterifying an acyl-group to the sn-2 position of the glycerol backbone. PA is then transferred to the inner mitochondrial membrane to continue cardiolipin synthesis. Fourth, magnesium-dependent phosphatidate cytidylyltransferase catalyzes the conversion of PA into CDP-diacylglycerol. Fifth, CDP-diacylglycerol--glycerol-3-phosphate 3-phosphatidyltransferase synthesizes phosphatidylglycerophosphate (PGP). Sixth, phosphatidylglycerophosphatase and protein-tyrosine phosphatase dephosphorylates PGP to form phosphatidylglycerol (PG). Last, cardiolipin synthase catalyzes the synthesis of cardiolipin by transferring a phosphatidyl group from a second CDP-diacylglycerol to PG. It requires a divalent metal cation cofactor.

Reactions among these elements
1. Dihydroxyacetone phosphate + NADH => Glycerol 3-phosphate + NAD; enzyme: Glycerol-3-phosphate dehydrogenase [NAD(+)], cytoplasmic (Gpd1)
2. Isotetradecanoyl-CoA + Glycerol 3-phosphate => Coenzyme A + LysoPA(i-14:0/0:0); enzyme: Glycerol-3-phosphate acyltransferase
3. LysoPA(i-14:0/0:0) + Anteisoheptadecanoyl-CoA => PA(i-14:0/a-17:0) + Coenzyme A; enzyme: 1-Acyl-sn-glycerol-3-phosphate acyltransferase epsilon
4. Cytidine triphosphate + PA(i-14:0/a-17:0) => Pyrophosphate + CDP-DG(i-14:0/a-17:0); enzyme: Phosphatidate cytidylyltransferase 2
5. CDP-DG(i-14:0/a-17:0) + Glycerol 3-phosphate => PGP(i-14:0/a-17:0) + Cytidine monophosphate; enzyme: CDP-diacylglycerol--glycerol-3-phosphate 3-phosphatidyltransferase, mitochondrial

Proteins
Glycerol-3-phosphate dehydrogenase [NAD(+)], cytoplasmic (Gpd1, P13707); Glycerol-3-phosphate dehydrogenase [NAD(+)], cytoplasmic (Gpd1, Q5DTS5); 1-Acyl-sn-glycerol-3-phosphate acyltransferase epsilon (Agpat5, Q9D1E8); 1-acyl-sn-glycerol-3-phosphate acyltransferase epsilon (Agpat5, Q8CGN6); Phosphatidate cytidylyltransferase 2 (Cds2, Q99L43); Phosphatidate cytidylyltransferase 2 (Cds2, Q6NSU1); CDP-diacylglycerol--glycerol-3-phosphate 3-phosphatidyltransferase, mitochondrial (Pgs1, Q8BHF7); CDP-diacylglycerol--glycerol-3-phosphate 3-phosphatidyltransferase, mitochondrial (Pgs1, Q8R4R7); Phosphatidylglycerophosphatase and protein-tyrosine phosphatase 1 (Ptpmt1, Q66GT5); Phosphatidylglycerophosphatase and protein-tyrosine phosphatase 1 (Ptpmt1, Q9D622); Glycerol-3-phosphate acyltransferase; Cardiolipin synthase

Genes in the diagram
Gpam, Crls1

Metabolites
Anteisoheptadecanoyl-CoA; CDP-DG(i-14:0/a-17:0); Coenzyme A; Cytidine monophosphate; Cytidine triphosphate; Dihydroxyacetone phosphate; Glycerol 3-phosphate; Hydrogen Ion; Isotetradecanoyl-CoA; LysoPA(i-14:0/0:0); NAD; NADH; PA(i-14:0/a-17:0); PG(16:0/16:0); PGP(i-14:0/a-17:0); Phosphate; Pyrophosphate; Water

References
PMID 3027100, PMID 3755721, PMID 3015943, PMID 1721057, PMID 16682971, PMID 16141072